Cardiolipin Biosynthesis CL(11:0/i-14:0/a-17:0/i-21:0) (SMP0614537)

Organism: Rattus norvegicus
Category: Metabolite Pathway / Metabolic
Propagated by homology from SMP0187733

Summary:
Cardiolipin (CL) is an important component of the inner mitochondrial membrane where it constitutes about 20% of the total lipid composition. It is essential for the optimal function of numerous enzymes that are involved in mitochondrial energy metabolism (Wikipedia). Cardiolipin biosynthesis occurs mainly in the mitochondria, but there also exists an alternative synthesis route for CDP-diacylglycerol that takes place in the endoplasmic reticulum. This second route may supplement this pathway. All membrane-localized enzymes are coloured dark green in the image. First, dihydroxyacetone phosphate (or glycerone phosphate) from glycolysis is used by the cytosolic enzyme glycerol-3-phosphate dehydrogenase [NAD(+)] to synthesize sn-glycerol 3-phosphate. Second, the mitochondrial outer membrane enzyme glycerol-3-phosphate acyltransferase esterifies an acyl-group to the sn-1 position of sn-glycerol 3-phosphate to form 1-acyl-sn-glycerol 3-phosphate (lysophosphatidic acid or LPA). Third, the enzyme 1-acyl-sn-glycerol-3-phosphate acyltransferase converts LPA into phosphatidic acid (PA or 1,2-diacyl-sn-glycerol 3-phosphate) by esterifying an acyl-group to the sn-2 position of the glycerol backbone. PA is then transferred to the inner mitochondrial membrane to continue cardiolipin synthesis. Fourth, magnesium-dependent phosphatidate cytidylyltransferase catalyzes the conversion of PA into CDP-diacylglycerol. Fifth, CDP-diacylglycerol--glycerol-3-phosphate 3-phosphatidyltransferase synthesizes phosphatidylglycerophosphate (PGP). Sixth, phosphatidylglycerophosphatase and protein-tyrosine phosphatase dephosphorylates PGP to form phosphatidylglycerol (PG). Last, cardiolipin synthase catalyzes the synthesis of cardiolipin by transferring a phosphatidyl group from a second CDP-diacylglycerol to PG. It requires a divalent metal cation cofactor.

References:
PMID 15057822, PMID 22673903, PMID 15489334, PMID 15632090